One subsystem of all_models_refined (auz107/DS_Lab), a genome-scale metabolic model of Escherichia coli W: 14 reactions and 15 genes.

reaction | equation | compartment | EC | gene rule | PMID
D serine dehydrogenase | D Serine + Nicotinamide adenine dinucleotide phosphate ⇌ H+ + Nicotinamide adenine dinucleotide phosphate reduced + 2 Aminomalonate semialdehyde | cytosol | - | ECW_m1675 | -
L serine dehydrogenase | L Serine + Nicotinamide adenine dinucleotide phosphate ⇌ H+ + Nicotinamide adenine dinucleotide phosphate reduced + 2 Aminomalonate semialdehyde | cytosol | 1.1.1.276 | ECW_m1675 | -
glycerate kinase | R Glycerate + ATP → ADP + H+ + D Glycerate 2 phosphate | cytosol | 2.7.1.165, 2.7.1.31 | ECW_m3392 | -
N methyltryptophan oxidase | H2O + O2 + N Methyltryptophan → Hydrogen peroxide + Formaldehyde + L Tryptophan | cytosol | 1.5.3.2 | ECW_m1166 | -
phosphoglycerate dehydrogenase | 3 Phospho D glycerate + Nicotinamide adenine dinucleotide → 3 Phosphohydroxypyruvate + H+ + Nicotinamide adenine dinucleotide reduced | cytosol | 1.1.1.95 | ECW_m3168 | -
phosphoserine transaminase | 3 Phosphohydroxypyruvate + L Glutamate → 2 Oxoglutarate + O Phospho L serine | cytosol | 2.6.1.52 | ECW_m1017 | -
phosphoserine phosphatase L serine | H2O + O Phospho L serine → Phosphate + L Serine | cytosol | 3.1.3.3 | ECW_m4750 | -
glycine hydroxymethyltransferase reversible | L Serine + 5 6 7 8 Tetrahydrofolate ⇌ H2O + 5 10 Methylenetetrahydrofolate + Glycine | cytosol | 2.1.2.1 | ECW_m2777 | -
glycine C acetyltransferase | Glycine + Acetyl CoA ⇌ L 2 Amino 3 oxobutanoate + Coenzyme A | cytosol | 2.3.1.29, 2.3.1.37 | ECW_m3896 | -
L serine deaminase | L Serine → Ammonium + Pyruvate | cytosol | 4.3.1.15, 4.3.1.17, 4.3.1.19 | ECW_m3381 or ECW_m1984 or ECW_m3007 or ECW_m4007 | -
phospho L serine phosphatase periplasmic | H2O + O Phospho L serine → Phosphate + L Serine | periplasm | 3.1.3.3 | ECW_m4420 | -
sarcosine oxidase | H2O + Sarcosine + O2 → Hydrogen peroxide + Formaldehyde + Glycine | cytosol | 1.5.3.1 | ECW_m1166 | -
D serine deaminase | D Serine → Ammonium + Pyruvate | cytosol | 4.3.1.18 | ECW_m2599 | -
L threonine dehydrogenase | L Threonine + Nicotinamide adenine dinucleotide → H+ + L 2 Amino 3 oxobutanoate + Nicotinamide adenine dinucleotide reduced | cytosol | 1.1.1.103 | ECW_m3895 | -

Genes: ECW_m1675, ECW_m2777, ECW_m3896, ECW_m3392, ECW_m1166, ECW_m3168, ECW_m1017, ECW_m4750, ECW_m4420, ECW_m2599, ECW_m3381, ECW_m1984, ECW_m3007, ECW_m4007, ECW_m3895

Subsystem: Glycine and Serine Metabolism